# Metabolic pathways - Bacillus anthracis Vollum (part 3 of 8)
KEGG pathway banv01100
Organism: Bacillus anthracis Vollum (Prokaryotes > Bacteria > Bacilli > Bacillus)
Genes are placed on KEGG's reference pathway by orthology. The organism may not use every step.

[Shikimate pathway, phosphoenolpyruvate + erythrose-4P => chorismate (module M00022, complete in this genome)]
(1) Phosphoenolpyruvate + D-Erythrose 4-phosphate <=> 2-Dehydro-3-deoxy-D-arabino-heptonate 7-phosphate. Phosphoenolpyruvate + D-Erythrose 4-phosphate + H2O <=> 2-Dehydro-3-deoxy-D-arabino-heptonate 7-phosphate + Orthophosphate (R01826, EC 2.5.1.54). Catalysed by 3-deoxy-7-phosphoheptulonate synthase / chorismate mutase: aroA (DJ46_1721).
(2) 2-Dehydro-3-deoxy-D-arabino-heptonate 7-phosphate <=> 3-Dehydroquinate. 2-Dehydro-3-deoxy-D-arabino-heptonate 7-phosphate <=> 3-Dehydroquinate + Orthophosphate (R03083, EC 4.2.3.4). Catalysed by 3-dehydroquinate synthase: aroB (DJ46_360).
(3) 3-Dehydroquinate <=> 3-Dehydroshikimate. 3-Dehydroquinate <=> 3-Dehydroshikimate + H2O (R03084, EC 4.2.1.10). Catalysed by 3-dehydroquinate dehydratase II: aroQ (DJ46_3108).
(4) 3-Dehydroshikimate <=> Shikimate. Shikimate + NADP+ <=> 3-Dehydroshikimate + NADPH + H+ (R02413, EC 1.1.1.25). Catalysed by shikimate dehydrogenase: aroE (DJ46_3239).
(5) Shikimate <=> Shikimate 3-phosphate. ATP + Shikimate <=> ADP + Shikimate 3-phosphate (R02412, EC 2.7.1.71). Catalysed by shikimate kinase: DJ46_3141.
(6) Shikimate 3-phosphate <=> 5-O-(1-Carboxyvinyl)-3-phosphoshikimate. Phosphoenolpyruvate + Shikimate 3-phosphate <=> Orthophosphate + 5-O-(1-Carboxyvinyl)-3-phosphoshikimate (R03460, EC 2.5.1.19). Catalysed by 3-phosphoshikimate 1-carboxyvinyltransferase: aroA (DJ46_1717).
(7) 5-O-(1-Carboxyvinyl)-3-phosphoshikimate <=> Chorismate. 5-O-(1-Carboxyvinyl)-3-phosphoshikimate <=> Chorismate + Orthophosphate (R01714, EC 4.2.3.5). Catalysed by chorismate synthase: aroC (DJ46_1720), aroC (DJ46_359).

[Pyrimidine deoxyribonucleotide biosynthesis, UDP => dTTP (module M00938, complete in this genome)]
(1) UDP <=> dUDP. Reaction R02018 (DJ46_196, DJ46_198, DJ46_199), as in step 7 of module M00053.
(2) dUDP <=> dUTP. Reaction R02331 (ndk), as in step 8 of module M00053.
(3) dUTP <=> dUMP. dUTP + H2O <=> dUMP + Diphosphate (R02100, EC 3.6.1.23). Catalysed by dUTP diphosphatase: dut (DJ46_2809).
(4) dUMP <=> dTMP. dUMP + 5,10-Methylenetetrahydrofolate <=> Dihydrofolate + dTMP (R02101, EC 2.1.1.45). Catalysed by thymidylate synthase: thyA (DJ46_1034). Alternatively: 5,10-Methylenetetrahydrofolate + dUMP + NADPH + H+ <=> Tetrahydrofolate + dTMP + NADP+ (R06613, EC 2.1.1.148). Catalysed by thymidylate synthase (FAD): thyX (DJ46_2516).
(5) dTMP <=> dTDP. ATP + dTMP <=> ADP + dTDP (R02094, EC 2.7.4.9). Catalysed by dTMP kinase: tmk (DJ46_4422).
(6) dTDP <=> dTTP. ATP + dTDP <=> ADP + dTTP (R02093, EC 2.7.4.6). Catalysed by nucleoside-diphosphate kinase: ndk.

[UDP-MurNAc biosynthesis, Fru-6P => UDP-MurNAc (module M00995, complete in this genome)]
(1) D-Fructose 6-phosphate <=> D-Glucosamine 6-phosphate. L-Glutamine + D-Fructose 6-phosphate <=> L-Glutamate + D-Glucosamine 6-phosphate (R00768, EC 2.6.1.16). Catalysed by glutamine---fructose-6-phosphate transaminase (isomerizing): glmS (DJ46_4567).
(2) D-Glucosamine 6-phosphate <=> alpha-D-Glucosamine 1-phosphate. alpha-D-Glucosamine 1-phosphate <=> D-Glucosamine 6-phosphate (R02060, EC 5.4.2.10). Catalysed by phosphoglucosamine mutase: glmM (DJ46_4566).
(3) alpha-D-Glucosamine 1-phosphate <=> N-Acetyl-alpha-D-glucosamine 1-phosphate. Acetyl-CoA + alpha-D-Glucosamine 1-phosphate <=> CoA + N-Acetyl-alpha-D-glucosamine 1-phosphate (R05332, EC 2.3.1.157). Catalysed by bifunctional UDP-N-acetylglucosamine pyrophosphorylase / glucosamine-1-phosphate N-acetyltransferase: glmU (DJ46_4441).
(4) N-Acetyl-alpha-D-glucosamine 1-phosphate <=> UDP-N-acetyl-alpha-D-glucosamine. UTP + N-Acetyl-alpha-D-glucosamine 1-phosphate <=> Diphosphate + UDP-N-acetyl-alpha-D-glucosamine (R00416, EC 2.7.7.23). Catalysed by bifunctional UDP-N-acetylglucosamine pyrophosphorylase / glucosamine-1-phosphate N-acetyltransferase: glmU.
(5) UDP-N-acetyl-alpha-D-glucosamine <=> UDP-N-acetyl-3-(1-carboxyvinyl)-D-glucosamine. Phosphoenolpyruvate + UDP-N-acetyl-alpha-D-glucosamine <=> UDP-N-acetyl-3-(1-carboxyvinyl)-D-glucosamine + Orthophosphate (R00660, EC 2.5.1.7). Catalysed by UDP-N-acetylglucosamine 1-carboxyvinyltransferase: murA (DJ46_4181), murA (DJ46_4228).
(6) UDP-N-acetyl-3-(1-carboxyvinyl)-D-glucosamine <=> UDP-N-acetylmuramate. UDP-N-acetylmuramate + NAD+ <=> UDP-N-acetyl-3-(1-carboxyvinyl)-D-glucosamine + NADH + H+ (R03191, EC 1.3.1.98). Catalysed by UDP-N-acetylmuramate dehydrogenase: murB (DJ46_2748), murB (DJ46_3983). Alternatively: UDP-N-acetylmuramate + NADP+ <=> UDP-N-acetyl-3-(1-carboxyvinyl)-D-glucosamine + NADPH + H+ (R03192, EC 1.3.1.98). Catalysed by UDP-N-acetylmuramate dehydrogenase: murB.

[Tryptophan biosynthesis, chorismate => tryptophan (module M00023, complete in this genome)]
(1) Chorismate <=> Anthranilate. Chorismate + Ammonia <=> Anthranilate + Pyruvate + H2O (R00985, EC 4.1.3.27). Catalysed by anthranilate synthase component I: trpE (DJ46_80); anthranilate synthase component II: DJ46_81. Alternatively: Chorismate + L-Glutamine <=> Anthranilate + Pyruvate + L-Glutamate (R00986, EC 4.1.3.27). Catalysed by anthranilate synthase component I: trpE; anthranilate synthase component II: DJ46_81.
(2) Anthranilate <=> N-(5-Phospho-D-ribosyl)anthranilate. N-(5-Phospho-D-ribosyl)anthranilate + Diphosphate <=> Anthranilate + 5-Phospho-alpha-D-ribose 1-diphosphate (R01073, EC 2.4.2.18). Catalysed by anthranilate phosphoribosyltransferase: trpD (DJ46_82).
(3) N-(5-Phospho-D-ribosyl)anthranilate <=> 1-(2-Carboxyphenylamino)-1-deoxy-D-ribulose 5-phosphate (R03509, EC 5.3.1.24). Catalysed by phosphoribosylanthranilate isomerase: DJ46_84.
(4) 1-(2-Carboxyphenylamino)-1-deoxy-D-ribulose 5-phosphate <=> Indoleglycerol phosphate. 1-(2-Carboxyphenylamino)-1-deoxy-D-ribulose 5-phosphate <=> Indoleglycerol phosphate + CO2 + H2O (R03508, EC 4.1.1.48). Catalysed by indole-3-glycerol phosphate synthase: DJ46_83.
(5) Indoleglycerol phosphate <=> L-Tryptophan. L-Serine + Indoleglycerol phosphate <=> L-Tryptophan + D-Glyceraldehyde 3-phosphate + H2O (R02722, EC 4.2.1.20). Catalysed by tryptophan synthase alpha chain: trpA (DJ46_86); tryptophan synthase beta chain: trpB (DJ46_85).

[Glyoxylate cycle (module M00012, complete in this genome)]
(1) Acetyl-CoA + Oxaloacetate <=> Citrate. Reaction R00351 (mmgD, citZ), as in step 1 of module M00009.
(2) Citrate <=> cis-Aconitate. Reaction R01325 (acnA), as in step 2 of module M00009.
(3) cis-Aconitate <=> Isocitrate. Reaction R01900 (acnA), as in step 2 of module M00009.
(4) Isocitrate <=> Glyoxylate. Isocitrate <=> Succinate + Glyoxylate (R00479, EC 4.1.3.1). Catalysed by isocitrate/methylisocitrate lyase: aceA.
(5) Acetyl-CoA + Glyoxylate <=> (S)-Malate. (S)-Malate + CoA <=> Acetyl-CoA + H2O + Glyoxylate (R00472, EC 2.3.3.9). Catalysed by malate synthase: aceB (DJ46_5575).
(6) (S)-Malate <=> Oxaloacetate. Reaction R00342 (mdh), as in step 10 of module M00009.

[Cysteine biosynthesis, methionine => cysteine (module M00609, complete in this genome)]
(1) L-Methionine <=> S-Adenosyl-L-methionine. Reaction R00177 (metK), as in step 1 of module M00034.
(2) S-Adenosyl-L-methionine <=> S-Adenosyl-L-homocysteine (R10404, EC 2.1.1.-). Catalysed by putative AdoMet-dependent methyltransferase: DJ46_3280.
(3) S-Adenosyl-L-homocysteine <=> S-Ribosyl-L-homocysteine. S-Adenosyl-L-homocysteine + H2O <=> S-Ribosyl-L-homocysteine + Adenine (R00194, EC 3.2.2.9). Catalysed by adenosylhomocysteine nucleosidase: mtnN.
(4) S-Ribosyl-L-homocysteine <=> L-Homocysteine. S-Ribosyl-L-homocysteine <=> (S)-4,5-Dihydroxypentane-2,3-dione + L-Homocysteine (R01291, EC 4.4.1.21). Catalysed by S-ribosylhomocysteine lyase: luxS (DJ46_3705).
(5) L-Homocysteine <=> L-Cystathionine. O-Acetyl-L-serine + L-Homocysteine <=> L-Cystathionine + Acetate (R10305, EC 2.5.1.134). Catalysed by cystathionine beta-synthase (O-acetyl-L-serine): mccA (DJ46_3278).
(6) L-Cystathionine <=> L-Cysteine. L-Cystathionine + H2O <=> L-Cysteine + Ammonia + 2-Oxobutanoate (R01001, EC 4.4.1.1). Catalysed by cystathionine gamma-lyase / homocysteine desulfhydrase: mccB (DJ46_3277).

[Petrobactin biosynthesis, spermidine => petrobactin (module M01060, complete in this genome)]
(1) 3-Dehydroshikimate <=> 3,4-Dihydroxybenzoate. 3-Dehydroshikimate <=> 3,4-Dihydroxybenzoate + H2O (R01627, EC 4.2.1.118). Catalysed by 3-dehydroshikimate dehydratase: asbF (DJ46_791).
(2) 3,4-Dihydroxybenzoate <=> (3,4-Dihydroxybenzoyl)adenylate. ATP + 3,4-Dihydroxybenzoate <=> Diphosphate + (3,4-Dihydroxybenzoyl)adenylate (R12576, EC 6.2.1.62). Catalysed by 3,4-dihydroxybenzoate---[aryl-carrier protein] ligase: DJ46_788.
(3) (3,4-Dihydroxybenzoyl)adenylate <=> 3,4-Dihydroxybenzoyl-[aryl-carrier protein]. (3,4-Dihydroxybenzoyl)adenylate + Aryl-carrier protein <=> AMP + 3,4-Dihydroxybenzoyl-[aryl-carrier protein] (R12577, EC 6.2.1.62). Catalysed by 3,4-dihydroxybenzoate---[aryl-carrier protein] ligase: DJ46_788.
(4) New starting compound: Spermidine + Citrate <=> N-Citryl-spermidine. Spermidine + Citrate + ATP <=> N-Citryl-spermidine + AMP + Diphosphate (R12596, EC 6.3.2.-). Catalysed by spermidine-citrate ligase: DJ46_786.
(5) N-Citryl-spermidine <=> N8,N'8-Citryl-bis(spermidine). N-Citryl-spermidine + Spermidine + ATP <=> N8,N'8-Citryl-bis(spermidine) + AMP + Diphosphate (R12598, EC 6.3.2.-). Catalysed by 3,4-dihydroxybenzoyl-citryl-spermidine/N-citryl-spermidine--spermidine ligase: DJ46_787.
(6) N8,N'8-Citryl-bis(spermidine) <=> N1-(3,4-Dihydroxybenzoyl)-N8,N'8-citryl-bis(spermidine). N8,N'8-Citryl-bis(spermidine) + 3,4-Dihydroxybenzoyl-[aryl-carrier protein] <=> N1-(3,4-Dihydroxybenzoyl)-N8,N'8-citryl-bis(spermidine) + Aryl-carrier protein (R12600). Catalysed by petrobactin synthase: DJ46_790.
(7) From the product of step 4: N-Citryl-spermidine + 3,4-Dihydroxybenzoyl-[aryl-carrier protein] <=> N1-(3,4-Dihydroxybenzoyl)-N8-citryl spermidine. N-Citryl-spermidine + 3,4-Dihydroxybenzoyl-[aryl-carrier protein] <=> N1-(3,4-Dihydroxybenzoyl)-N8-citryl spermidine + Aryl-carrier protein (R12597). Catalysed by petrobactin synthase: DJ46_790.
(8) N1-(3,4-Dihydroxybenzoyl)-N8-citryl spermidine <=> N1-(3,4-Dihydroxybenzoyl)-N8,N'8-citryl-bis(spermidine). N1-(3,4-Dihydroxybenzoyl)-N8-citryl spermidine + Spermidine + ATP <=> N1-(3,4-Dihydroxybenzoyl)-N8,N'8-citryl-bis(spermidine) + AMP + Diphosphate (R12599, EC 6.3.2.-). Catalysed by 3,4-dihydroxybenzoyl-citryl-spermidine/N-citryl-spermidine--spermidine ligase: DJ46_787.
(9) N1-(3,4-Dihydroxybenzoyl)-N8,N'8-citryl-bis(spermidine) <=> Petrobactin. N1-(3,4-Dihydroxybenzoyl)-N8,N'8-citryl-bis(spermidine) + 3,4-Dihydroxybenzoyl-[aryl-carrier protein] <=> Petrobactin + Aryl-carrier protein (R12601). Catalysed by petrobactin synthase: DJ46_790.

[Ornithine biosynthesis, glutamate => ornithine (module M00028, complete in this genome)]
(1) L-Glutamate <=> N-Acetyl-L-glutamate. Acetyl-CoA + L-Glutamate <=> CoA + N-Acetyl-L-glutamate (R00259, EC 2.3.1.1). Catalysed by amino-acid N-acetyltransferase: DJ46_5306.
(2) N-Acetyl-L-glutamate <=> N-Acetyl-L-glutamate 5-phosphate. ATP + N-Acetyl-L-glutamate <=> ADP + N-Acetyl-L-glutamate 5-phosphate (R02649, EC 2.7.2.8). Catalysed by acetylglutamate kinase: argB (DJ46_3041).
(3) N-Acetyl-L-glutamate 5-phosphate <=> N-Acetyl-L-glutamate 5-semialdehyde. N-Acetyl-L-glutamate 5-semialdehyde + Orthophosphate + NADP+ <=> N-Acetyl-L-glutamate 5-phosphate + NADPH + H+ (R03443, EC 1.2.1.38). Catalysed by N-acetyl-gamma-glutamyl-phosphate reductase: argC (DJ46_3044).
(4) N-Acetyl-L-glutamate 5-semialdehyde <=> N-Acetylornithine. N-Acetylornithine + 2-Oxoglutarate <=> N-Acetyl-L-glutamate 5-semialdehyde + L-Glutamate (R02283, EC 2.6.1.11). Catalysed by acetylornithine/N-succinyldiaminopimelate aminotransferase: DJ46_1788, argD (DJ46_3040).
(5) N-Acetylornithine <=> L-Ornithine. N-Acetylornithine + H2O <=> Acetate + L-Ornithine (R00669, EC 3.5.1.16). Catalysed by acetylornithine deacetylase: DJ46_1094.

[Guanine ribonucleotide biosynthesis, IMP => GDP,GTP (module M00050, complete in this genome)]
(1) IMP <=> Xanthosine 5'-phosphate. IMP + NAD+ + H2O <=> Xanthosine 5'-phosphate + NADH + H+ (R01130, EC 1.1.1.205). Catalysed by IMP dehydrogenase: guaB (DJ46_4400).
(2) Xanthosine 5'-phosphate <=> GMP. ATP + Xanthosine 5'-phosphate + Ammonia <=> AMP + Diphosphate + GMP (R01230, EC 6.3.5.2). Catalysed by GMP synthase (glutamine-hydrolysing): guaA (DJ46_4692). Alternatively: ATP + Xanthosine 5'-phosphate + L-Glutamine + H2O <=> AMP + Diphosphate + GMP + L-Glutamate (R01231, EC 6.3.5.2). Catalysed by GMP synthase (glutamine-hydrolysing): guaA.
(3) GMP <=> GDP. ATP + GMP <=> ADP + GDP (R00332, EC 2.7.4.8). Catalysed by guanylate kinase: gmk (DJ46_2710).
(4) GDP <=> GTP. ATP + GDP <=> ADP + GTP (R00330, EC 2.7.4.6). Catalysed by nucleoside-diphosphate kinase: ndk.

[Pyrimidine ribonucleotide biosynthesis, UMP => UDP/UTP,CDP/CTP (module M00052, complete in this genome)]
(1) UMP <=> UDP. ATP + UMP <=> ADP + UDP (R00158, EC 2.7.4.22). Catalysed by uridylate kinase: pyrH (DJ46_2664), pyrH (DJ46_609).
(2) UDP <=> UTP. ATP + UDP <=> ADP + UTP (R00156, EC 2.7.4.6). Catalysed by nucleoside-diphosphate kinase: ndk.
(3) UTP <=> CTP. ATP + UTP + Ammonia <=> ADP + Orthophosphate + CTP (R00571, EC 6.3.4.2). Catalysed by CTP synthase: pyrG (DJ46_4232). Alternatively: ATP + UTP + L-Glutamine + H2O <=> ADP + Orthophosphate + CTP + L-Glutamate (R00573, EC 6.3.4.2). Catalysed by CTP synthase: pyrG.
(4) CTP <=> CDP. ATP + CDP <=> ADP + CTP (R00570, EC 2.7.4.6). Catalysed by nucleoside-diphosphate kinase: ndk.

[NAD biosynthesis, aspartate => quinolinate => NAD (module M00115, complete in this genome)]
(1) L-Aspartate <=> Iminoaspartate. L-Aspartate + Oxygen <=> Iminoaspartate + Hydrogen peroxide (R00481, EC 1.4.3.16). Catalysed by L-aspartate oxidase: nadB (DJ46_3336).
(2) Iminoaspartate <=> Quinolinate. Quinolinate + 2 H2O + Orthophosphate <=> Iminoaspartate + Glycerone phosphate (R04292, EC 2.5.1.72). Catalysed by quinolinate synthase: nadA (DJ46_3334).
(3) Quinolinate <=> Nicotinate D-ribonucleotide. Nicotinate D-ribonucleotide + Diphosphate + CO2 <=> Quinolinate + 5-Phospho-alpha-D-ribose 1-diphosphate (R03348, EC 2.4.2.19). Catalysed by nicotinate-nucleotide pyrophosphorylase (carboxylating): nadC (DJ46_3335).
(4) Nicotinate D-ribonucleotide <=> Deamino-NAD+. ATP + Nicotinate D-ribonucleotide <=> Diphosphate + Deamino-NAD+ (R03005, EC 2.7.7.18). Catalysed by nicotinate-nucleotide adenylyltransferase: nadD (DJ46_3237).
(5) Deamino-NAD+ <=> NAD+. ATP + Deamino-NAD+ + Ammonia <=> AMP + Diphosphate + NAD+ (R00189, EC 6.3.1.5). Catalysed by NAD+ synthase: nadE (DJ46_804).

[Pantothenate biosynthesis, valine/L-aspartate => pantothenate (module M00119, complete in this genome)]
(1) L-Valine <=> 3-Methyl-2-oxobutanoic acid. Reaction R01214 (ilvE), as in step 5 of module M00019.
(2) 3-Methyl-2-oxobutanoic acid <=> 2-Dehydropantoate. 5,10-Methylenetetrahydrofolate + 3-Methyl-2-oxobutanoic acid + H2O <=> Tetrahydrofolate + 2-Dehydropantoate (R01226, EC 2.1.2.11). Catalysed by 3-methyl-2-oxobutanoate hydroxymethyltransferase: panB (DJ46_382).
(3) 2-Dehydropantoate <=> (R)-Pantoate. (R)-Pantoate + NADP+ <=> 2-Dehydropantoate + NADPH + H+ (R02472, EC 1.1.1.169). Catalysed by 2-dehydropantoate 2-reductase: DJ46_2759, DJ46_692.
(4) New starting compound: L-Aspartate <=> beta-Alanine. L-Aspartate <=> beta-Alanine + CO2 (R00489, EC 4.1.1.11). Catalysed by aspartate 1-decarboxylase: panD (DJ46_384).
(5) (R)-Pantoate + beta-Alanine <=> Pantothenate. ATP + (R)-Pantoate + beta-Alanine <=> AMP + Diphosphate + Pantothenate (R02473, EC 6.3.2.1). Catalysed by pantoate--beta-alanine ligase: panC (DJ46_383).

[Coenzyme A biosynthesis, pantothenate => CoA (module M00120, complete in this genome)]
(1) Pantothenate <=> D-4'-Phosphopantothenate. ATP + Pantothenate <=> ADP + D-4'-Phosphopantothenate (R03018, EC 2.7.1.33). Catalysed by type III pantothenate kinase: coaX (DJ46_4460); type II pantothenate kinase: coaA (DJ46_1669).
(2) D-4'-Phosphopantothenate <=> (R)-4'-Phosphopantothenoyl-L-cysteine. CTP + D-4'-Phosphopantothenate + L-Cysteine <=> CMP + Diphosphate + (R)-4'-Phosphopantothenoyl-L-cysteine (R04231, EC 6.3.2.5). Catalysed by phosphopantothenoylcysteine decarboxylase / phosphopantothenate---cysteine ligase: coaBC (DJ46_2708).
(3) (R)-4'-Phosphopantothenoyl-L-cysteine <=> Pantetheine 4'-phosphate. (R)-4'-Phosphopantothenoyl-L-cysteine <=> Pantetheine 4'-phosphate + CO2 (R03269, EC 4.1.1.36). Catalysed by phosphopantothenoylcysteine decarboxylase / phosphopantothenate---cysteine ligase: coaBC.
(4) Pantetheine 4'-phosphate <=> Dephospho-CoA. ATP + Pantetheine 4'-phosphate <=> Diphosphate + Dephospho-CoA (R03035, EC 2.7.7.3). Catalysed by pantetheine-phosphate adenylyltransferase: coaD (DJ46_2835).
(5) Dephospho-CoA <=> CoA. ATP + Dephospho-CoA <=> ADP + CoA (R00130, EC 2.7.1.24). Catalysed by dephospho-CoA kinase: coaE (DJ46_3495).

[Biotin biosynthesis, pimeloyl-ACP/CoA => biotin (module M00123, complete in this genome)]
(1) Pimeloyl-[acyl-carrier protein] <=> 8-Amino-7-oxononanoate. Pimeloyl-[acyl-carrier protein] + L-Alanine <=> 8-Amino-7-oxononanoate + Acyl-carrier protein + CO2 (R10124, EC 2.3.1.47). Catalysed by 8-amino-7-oxononanoate synthase: bioF (DJ46_3029).
(2) New starting compound: Pimeloyl-CoA <=> 8-Amino-7-oxononanoate. Pimeloyl-CoA + L-Alanine <=> 8-Amino-7-oxononanoate + CoA + CO2 (R03210, EC 2.3.1.47). Catalysed by 8-amino-7-oxononanoate synthase: bioF.
(3) 8-Amino-7-oxononanoate <=> 7,8-Diaminononanoate. S-Adenosyl-L-methionine + 8-Amino-7-oxononanoate <=> S-Adenosyl-4-methylthio-2-oxobutanoate + 7,8-Diaminononanoate (R03231, EC 2.6.1.62). Catalysed by adenosylmethionine---8-amino-7-oxononanoate aminotransferase: bioA (DJ46_3031).
(4) 7,8-Diaminononanoate <=> Dethiobiotin. ATP + 7,8-Diaminononanoate + CO2 <=> ADP + Orthophosphate + Dethiobiotin (R03182, EC 6.3.3.3). Catalysed by dethiobiotin synthetase: bioD (DJ46_3030).
(5) Dethiobiotin <=> Biotin. Dethiobiotin + Sulfur donor + 2 S-Adenosyl-L-methionine + 2 e- + 2 H+ <=> Biotin + 2 L-Methionine + 2 5'-Deoxyadenosine (R01078, EC 2.8.1.6). Catalysed by biotin synthase: bioB (DJ46_3026).

[Molybdenum cofactor biosynthesis, GTP => molybdenum cofactor (module M00880, complete in this genome)]
(1) GTP <=> (8S)-3',8-Cyclo-7,8-dihydroguanosine 5'-triphosphate. GTP + S-Adenosyl-L-methionine + Reduced acceptor <=> (8S)-3',8-Cyclo-7,8-dihydroguanosine 5'-triphosphate + 5'-Deoxyadenosine + L-Methionine + Acceptor (R09394, EC 4.1.99.22). Catalysed by GTP 3',8-cyclase: moaA (DJ46_2344), DJ46_3639, moaA (DJ46_935).
(2) (8S)-3',8-Cyclo-7,8-dihydroguanosine 5'-triphosphate <=> Precursor Z. (8S)-3',8-Cyclo-7,8-dihydroguanosine 5'-triphosphate + H2O <=> Precursor Z + Diphosphate (R11372, EC 4.6.1.17). Catalysed by cyclic pyranopterin monophosphate synthase: moaC (DJ46_3637).
(3) Precursor Z <=> Molybdopterin. Precursor Z + 2 Thiocarboxy-[sulfur-carrier protein] <=> Molybdopterin + 2 Sulfur-carrier protein (R09395, EC 2.8.1.12). Catalysed by molybdopterin synthase catalytic subunit: DJ46_2340, DJ46_3634, DJ46_938.
(4) Molybdopterin <=> Adenylated molybdopterin. ATP + Molybdopterin <=> Diphosphate + Adenylated molybdopterin (R09726, EC 2.7.7.75). Catalysed by molybdopterin adenylyltransferase: moaB (DJ46_3675).
(5) Adenylated molybdopterin <=> Molybdoenzyme molybdenum cofactor. Adenylated molybdopterin + Molybdate <=> Molybdoenzyme molybdenum cofactor + AMP + H2O (R09735, EC 2.10.1.1). Catalysed by molybdopterin molybdotransferase: DJ46_2341, DJ46_3636, DJ46_937.

[Adenine ribonucleotide biosynthesis, IMP => ADP,ATP (module M00049, complete in this genome)]
(1) IMP <=> N6-(1,2-Dicarboxyethyl)-AMP. GTP + IMP + L-Aspartate <=> GDP + Orthophosphate + N6-(1,2-Dicarboxyethyl)-AMP (R01135, EC 6.3.4.4). Catalysed by adenylosuccinate synthase: purA (DJ46_4367).
(2) N6-(1,2-Dicarboxyethyl)-AMP <=> AMP. N6-(1,2-Dicarboxyethyl)-AMP <=> Fumarate + AMP (R01083, EC 4.3.2.2). Catalysed by adenylosuccinate lyase: purB.
(3) AMP <=> ADP. ATP + AMP <=> 2 ADP (R00127, EC 2.7.4.3). Catalysed by adenylate kinase: adk (DJ46_4527).
(4) ADP <=> ATP. ATP + NDP <=> ADP + Nucleoside triphosphate (R00331, EC 2.7.4.6). Catalysed by nucleoside-diphosphate kinase: ndk.

[Polyamine biosynthesis, arginine => agmatine => putrescine => spermidine (module M00133, complete in this genome)]
(1) L-Arginine <=> Agmatine. L-Arginine <=> Agmatine + CO2 (R00566, EC 4.1.1.19). Catalysed by arginine decarboxylase: speA (DJ46_2870).
(2) Agmatine <=> Putrescine. Agmatine + H2O <=> Putrescine + Urea (R01157, EC 3.5.3.11). Catalysed by agmatinase: speB (DJ46_4264).
(3) New starting compound: S-Adenosyl-L-methionine <=> S-Adenosylmethioninamine. Reaction R00178 (speD), as in step 2 of module M00034.
(4) S-Adenosylmethioninamine + Putrescine <=> Spermidine. Reaction R01920 (DJ46_4104, speE), as in step 3 of module M00034.

[C1-unit interconversion, prokaryotes (module M00140, complete in this genome)]
(1) Tetrahydrofolate <=> 5,10-Methylenetetrahydrofolate. 5,10-Methylenetetrahydrofolate + Glycine + H2O <=> Tetrahydrofolate + L-Serine (R00945, EC 2.1.2.1). Catalysed by glycine hydroxymethyltransferase: DJ46_4210.
(2) 5,10-Methylenetetrahydrofolate <=> 5,10-Methenyltetrahydrofolate. 5,10-Methylenetetrahydrofolate + NADP+ <=> 5,10-Methenyltetrahydrofolate + NADPH (R01220, EC 1.5.1.5). Catalysed by methylenetetrahydrofolate dehydrogenase (NADP+) / methenyltetrahydrofolate cyclohydrolase: DJ46_3089.
(3) 5,10-Methenyltetrahydrofolate <=> 10-Formyltetrahydrofolate. 5,10-Methenyltetrahydrofolate + H2O <=> 10-Formyltetrahydrofolate + H+ (R01655, EC 3.5.4.9). Catalysed by methylenetetrahydrofolate dehydrogenase (NADP+) / methenyltetrahydrofolate cyclohydrolase: DJ46_3089.
(4) 10-Formyltetrahydrofolate <=> Tetrahydrofolate. Tetrahydrofolate + Formate + ATP <=> ADP + Orthophosphate + 10-Formyltetrahydrofolate (R00943, EC 6.3.4.3). Catalysed by formate--tetrahydrofolate ligase: DJ46_909.

[Histidine degradation, histidine => N-formiminoglutamate => glutamate (module M00045, complete in this genome)]
(1) L-Histidine <=> Urocanate. L-Histidine <=> Urocanate + Ammonia (R01168, EC 4.3.1.3). Catalysed by histidine ammonia-lyase: hutH (DJ46_2425).
(2) Urocanate <=> 4-Imidazolone-5-propanoate. 4-Imidazolone-5-propanoate <=> Urocanate + H2O (R02914, EC 4.2.1.49). Catalysed by urocanate hydratase: hutU (DJ46_2424).
(3) 4-Imidazolone-5-propanoate <=> N-Formimino-L-glutamate. 4-Imidazolone-5-propanoate + H2O <=> N-Formimino-L-glutamate (R02288, EC 3.5.2.7). Catalysed by imidazolonepropionase: hutI (DJ46_2423).
(4) N-Formimino-L-glutamate <=> N-Formyl-L-glutamate. Reaction R02286. No gene is listed for this step.
(5) N-Formyl-L-glutamate <=> L-Glutamate. Reaction R00525. No gene is listed for this step.
Alternative to steps 4-5: N-Formimino-L-glutamate <=> L-Glutamate. N-Formimino-L-glutamate + H2O <=> L-Glutamate + Formamide (R02285, EC 3.5.3.8). Catalysed by formiminoglutamase: hutG (DJ46_2422).

[Glycine cleavage system (module M00621, complete in this genome)]
(1) Glycine + Lipoylprotein <=> [Protein]-S8-aminomethyldihydrolipoyllysine + CO2 (R03425, EC 1.4.4.2). Catalysed by glycine cleavage system P protein (glycine dehydrogenase) subunit 1: DJ46_3133; glycine cleavage system P protein (glycine dehydrogenase) subunit 2: DJ46_3132.
(2) [Protein]-S8-aminomethyldihydrolipoyllysine + Tetrahydrofolate <=> Dihydrolipoylprotein + 5,10-Methylenetetrahydrofolate + Ammonia (R04125, EC 2.1.2.10). Catalysed by glycine cleavage system T protein (aminomethyltransferase): gcvT (DJ46_3134).
(3) Dihydrolipoylprotein <=> Lipoylprotein. Dihydrolipoylprotein + NAD+ <=> Lipoylprotein + NADH + H+ (R03815, EC 1.8.1.4). Catalysed by dihydrolipoyl dehydrogenase: lpdA.
(4) From the substrate of step 2: Glycine + Tetrahydrofolate <=> Ammonia + 5,10-Methylenetetrahydrofolate. Glycine + Tetrahydrofolate + NAD+ <=> 5,10-Methylenetetrahydrofolate + Ammonia + CO2 + NADH + H+ (R01221, EC 1.4.1.27). Catalysed by glycine cleavage system P protein (glycine dehydrogenase) subunit 1: DJ46_3133; glycine cleavage system P protein (glycine dehydrogenase) subunit 2: DJ46_3132; dihydrolipoyl dehydrogenase: lpdA; glycine cleavage system T protein (aminomethyltransferase): gcvT; glycine cleavage system H protein: gcvH (DJ46_3902).

[Leucine biosynthesis, 2-oxoisovalerate => 2-oxoisocaproate (module M00432, complete in this genome)]
(1) 3-Methyl-2-oxobutanoic acid + Acetyl-CoA <=> alpha-Isopropylmalate. alpha-Isopropylmalate + CoA <=> Acetyl-CoA + 3-Methyl-2-oxobutanoic acid + H2O (R01213, EC 2.3.3.13). Catalysed by 2-isopropylmalate synthase: leuA (DJ46_245).
(2) alpha-Isopropylmalate => (2R,3S)-3-Isopropylmalate. alpha-Isopropylmalate <=> 2-Isopropylmaleate + H2O (R03968, EC 4.2.1.33). Catalysed by 3-isopropylmalate/(R)-2-methylmalate dehydratase large subunit: leuC (DJ46_247); 3-isopropylmalate/(R)-2-methylmalate dehydratase small subunit: leuD (DJ46_248). Then: (2R,3S)-3-Isopropylmalate <=> 2-Isopropylmaleate + H2O (R04001, EC 4.2.1.33). Catalysed by 3-isopropylmalate/(R)-2-methylmalate dehydratase large subunit: leuC; 3-isopropylmalate/(R)-2-methylmalate dehydratase small subunit: leuD.
(3) (2R,3S)-3-Isopropylmalate <=> 4-Methyl-2-oxopentanoate. (2R,3S)-3-Isopropylmalate + NAD+ <=> (2S)-2-Isopropyl-3-oxosuccinate + NADH + H+ (R04426, EC 1.1.1.85). Catalysed by 3-isopropylmalate dehydrogenase: leuB (DJ46_246). Then: 4-Methyl-2-oxopentanoate + CO2 <=> (2S)-2-Isopropyl-3-oxosuccinate (R01652). Non-enzymatic.

[Fatty acid biosynthesis, initiation (module M00082, complete in this genome)]
(1) Acetyl-CoA <=> Malonyl-CoA. ATP + Acetyl-CoA + HCO3- <=> ADP + Orthophosphate + Malonyl-CoA (R00742, EC 6.4.1.2). Catalysed by acetyl-CoA carboxylase, biotin carboxylase subunit: DJ46_1329, accC (DJ46_3092); acetyl-CoA carboxylase carboxyl transferase subunit alpha: accA (DJ46_3511); acetyl-CoA carboxylase carboxyl transferase subunit beta: accD (DJ46_3512); acetyl-CoA carboxylase biotin carboxyl carrier protein: yngHB (DJ46_1330), accB (DJ46_3093).
(2) Malonyl-CoA <=> Malonyl-[acyl-carrier protein]. Malonyl-CoA + Acyl-carrier protein <=> CoA + Malonyl-[acyl-carrier protein] (R01626, EC 2.3.1.39). Catalysed by [acyl-carrier-protein] S-malonyltransferase: fabD (DJ46_2691).
(3) From the substrate of step 1: Acetyl-CoA <=> Acetyl-[acyl-carrier protein]. Reaction R01624. No gene is listed for this step.
(4) Acetyl-[acyl-carrier protein] + Malonyl-[acyl-carrier protein] <=> Acetoacetyl-[acp]. Reaction R04355 (fabF), as in step 1 of module M00083.
Alternative to steps 3-4: Acetyl-CoA + Malonyl-[acyl-carrier protein] <=> Acetoacetyl-[acp]. Acetyl-CoA + Malonyl-[acyl-carrier protein] <=> Acetoacetyl-[acp] + CoA + CO2 (R10707, EC 2.3.1.180). Catalysed by 3-oxoacyl-[acyl-carrier-protein] synthase III: DJ46_1995, fabH (DJ46_22), fabH (DJ46_636), DJ46_739.

[dTDP-L-Rha biosynthesis, Glc-1P => dTDP-L-Rha (module M00793, complete in this genome)]
(1) D-Glucose 1-phosphate <=> dTDP-glucose. dTTP + D-Glucose 1-phosphate <=> Diphosphate + dTDP-glucose (R02328, EC 2.7.7.24). Catalysed by glucose-1-phosphate thymidylyltransferase: DJ46_62.
(2) dTDP-glucose <=> dTDP-4-oxo-6-deoxy-D-glucose. dTDP-glucose <=> dTDP-4-oxo-6-deoxy-D-glucose + H2O (R06513, EC 4.2.1.46). Catalysed by dTDP-glucose 4,6-dehydratase: rfbB (DJ46_64).
(3) dTDP-4-oxo-6-deoxy-D-glucose <=> dTDP-4-dehydro-beta-L-rhamnose (R06514, EC 5.1.3.13). Catalysed by dTDP-4-dehydrorhamnose 3,5-epimerase: rfbC (DJ46_63).
(4) dTDP-4-dehydro-beta-L-rhamnose <=> dTDP-L-rhamnose. dTDP-L-rhamnose + NADP+ <=> dTDP-4-dehydro-beta-L-rhamnose + NADPH + H+ (R02777, EC 1.1.1.133). Catalysed by dTDP-4-dehydrorhamnose reductase: rfbD (DJ46_65).

[Glycogen biosynthesis, glucose-1P => glycogen/starch (module M00854, complete in this genome)]
(1) D-Glucose 1-phosphate <=> UDP-glucose. UTP + D-Glucose 1-phosphate <=> Diphosphate + UDP-glucose (R00289, EC 2.7.7.9). Catalysed by UTP--glucose-1-phosphate uridylyltransferase: galU (DJ46_3833), galU (DJ46_5699).
(2) UDP-glucose <=> Amylose. Reaction R00292. No gene is listed for this step.
(3) From the substrate of step 1: D-Glucose 1-phosphate <=> ADP-glucose. ATP + D-Glucose 1-phosphate <=> Diphosphate + ADP-glucose (R00948, EC 2.7.7.27). Catalysed by glucose-1-phosphate adenylyltransferase: glgD (DJ46_3778), glgC (DJ46_3779).
(4) ADP-glucose <=> Amylose. ADP-glucose + Amylose <=> ADP + Amylose (R02421, EC 2.4.1.21). Catalysed by starch synthase: glgA (DJ46_3777).
(5) Amylose <=> Starch (R02110, EC 2.4.1.18). Catalysed by 1,4-alpha-glucan branching enzyme: glgB (DJ46_3780).

[Proline metabolism (module M00972, complete in this genome)]
(1) L-Ornithine <=> L-Glutamate 5-semialdehyde. L-Ornithine + 2-Oxoglutarate <=> L-Glutamate 5-semialdehyde + L-Glutamate (R00667, EC 2.6.1.13). Catalysed by ornithine--oxo-acid transaminase: rocD (DJ46_5595).
(2) L-Glutamate 5-semialdehyde <=> (S)-1-Pyrroline-5-carboxylate. L-Glutamate 5-semialdehyde <=> (S)-1-Pyrroline-5-carboxylate + H2O (R03314). Non-enzymatic.
(3) (S)-1-Pyrroline-5-carboxylate <=> L-Proline. L-Proline + NAD+ <=> (S)-1-Pyrroline-5-carboxylate + NADH + H+ (R01248, EC 1.5.1.2). Catalysed by pyrroline-5-carboxylate reductase: proC (DJ46_1756), proC (DJ46_1895), proC (DJ46_3049), proC (DJ46_4606). Alternatively: L-Proline + NADP+ <=> (S)-1-Pyrroline-5-carboxylate + NADPH + H+ (R01251, EC 1.5.1.2). Catalysed by pyrroline-5-carboxylate reductase: proC.
(4) L-Proline <=> (S)-1-Pyrroline-5-carboxylate. L-Proline + Quinone <=> (S)-1-Pyrroline-5-carboxylate + Hydroquinone (R01253, EC 1.5.5.2). Catalysed by proline dehydrogenase: fadM (DJ46_3924).

[Thiamine salvage pathway, HMP/HET => TMP (module M00899, complete in this genome)]
(1) 5-(2-Hydroxyethyl)-4-methylthiazole <=> 4-Methyl-5-(2-phosphooxyethyl)thiazole. ATP + 5-(2-Hydroxyethyl)-4-methylthiazole <=> ADP + 4-Methyl-5-(2-phosphooxyethyl)thiazole (R04448, EC 2.7.1.50). Catalysed by hydroxyethylthiazole kinase: thiM (DJ46_4815).
(2) New starting compound: 4-Amino-5-hydroxymethyl-2-methylpyrimidine <=> 4-Amino-2-methyl-5-(phosphooxymethyl)pyrimidine. ATP + 4-Amino-5-hydroxymethyl-2-methylpyrimidine <=> ADP + 4-Amino-2-methyl-5-(phosphooxymethyl)pyrimidine (R03471, EC 2.7.1.49). Catalysed by hydroxymethylpyrimidine/phosphomethylpyrimidine kinase: thiD (DJ46_5214).
(3) 4-Amino-2-methyl-5-(phosphooxymethyl)pyrimidine <=> 4-Amino-5-hydroxymethyl-2-methylpyrimidine diphosphate. ATP + 4-Amino-2-methyl-5-(phosphooxymethyl)pyrimidine <=> ADP + 4-Amino-5-hydroxymethyl-2-methylpyrimidine diphosphate (R04509, EC 2.7.4.7). Catalysed by hydroxymethylpyrimidine/phosphomethylpyrimidine kinase: thiD.
(4) 4-Amino-5-hydroxymethyl-2-methylpyrimidine diphosphate + 4-Methyl-5-(2-phosphooxyethyl)thiazole <=> Thiamin monophosphate. 4-Amino-5-hydroxymethyl-2-methylpyrimidine diphosphate + 4-Methyl-5-(2-phosphooxyethyl)thiazole <=> Diphosphate + Thiamin monophosphate (R03223, EC 2.5.1.3). Catalysed by thiamine-phosphate pyrophosphorylase: thiE (DJ46_4816).
